A KEGG organism pathway
Organism: Sphingomonas sp. FARSPH (Prokaryotes > Bacteria > Alphaproteobacteria > Sphingomonas)
Derived from the reference map by orthology, which does not show that the pathway is active here.

Reactions
  1D-myo-Inositol 3-phosphate => myo-Inositol. 1D-myo-Inositol 3-phosphate + H2O <=> myo-Inositol + Orthophosphate (R01187, EC 3.1.3.25). Catalysed by myo-inositol-1(or 4)-monophosphatase: DM480_02855, DM480_15765.
  Inositol 1-phosphate => myo-Inositol. Inositol 1-phosphate + H2O <=> myo-Inositol + Orthophosphate (R01185, EC 3.1.3.25). Catalysed by myo-inositol-1(or 4)-monophosphatase: DM480_02855, DM480_15765.
  3-Oxopropanoate => Acetyl-CoA. 3-Oxopropanoate + CoA + NAD+ <=> Acetyl-CoA + CO2 + NADH + H+ (R00705, EC 1.2.1.18, 1.2.1.27). Catalysed by malonate-semialdehyde dehydrogenase (acetylating) / methylmalonate-semialdehyde dehydrogenase: mmsA (DM480_08845).
  3-Oxopropanoate => Acetyl-CoA. 3-Oxopropanoate + CoA + NADP+ <=> Acetyl-CoA + CO2 + NADPH + H+ (R00706, EC 1.2.1.18). Catalysed by malonate-semialdehyde dehydrogenase (acetylating) / methylmalonate-semialdehyde dehydrogenase: mmsA.
  Glycerone phosphate => D-Glyceraldehyde 3-phosphate. D-Glyceraldehyde 3-phosphate <=> Glycerone phosphate (R01015, EC 5.3.1.1). Catalysed by triosephosphate isomerase (TIM): DM480_15570.
  1D-myo-Inositol 3-phosphate => CDP-1L-myo-inositol. CTP + 1D-myo-Inositol 3-phosphate <=> Diphosphate + CDP-1L-myo-inositol (R09669, EC 2.7.7.74). Catalysed by 1L-myo-inositol 1-phosphate cytidylyltransferase: DM480_12980.
  myo-Inositol 4-phosphate => myo-Inositol. myo-Inositol 4-phosphate + H2O <=> myo-Inositol + Orthophosphate (R01186, EC 3.1.3.25). Catalysed by myo-inositol-1(or 4)-monophosphatase: DM480_02855, DM480_15765.
  Phytic acid => Inositol 1,2,3,5,6-pentakisphosphate. Phytic acid + H2O <=> Inositol 1,2,3,5,6-pentakisphosphate + Orthophosphate (R03372, EC 3.1.3.26). Catalysed by 4-phytase / acid phosphatase: DM480_08675, DM480_15510.
  D-Glucose 6-phosphate <=> 1D-myo-Inositol 3-phosphate (R07324, EC 5.5.1.4). Catalysed by myo-inositol-1-phosphate synthase: DM480_12985.

This pathway is Inositol phosphate metabolism - Sphingomonas sp. FARSPH.
KEGG pathway sphf00562
Class: Metabolism > Carbohydrate metabolism
